Organism: Rattus norvegicus
Category: Metabolic

Summary:
A triglyceride (TG, triacylglycerol, TAG, or triacylglyceride) is an ester derived from glycerol and three fatty acids. Triglycerides are the main constituents of body fat in humans and other animals, as well as vegetable fat. They are also present in the blood to enable the bidirectional transference of adipose fat and blood glucose from the liver, and are a major component of human skin oils (Wikipedia). De novo biosynthesis of triglycerides is also known as the phosphatidic acid pathway, and it is mainly associated with the liver and adipose tissue. All membrane-localized enzymes are coloured dark green in the image. First, dihydroxyacetone phosphate (or glycerone phosphate) from glycolysis is used by the cytosolic enzyme glycerol-3-phosphate dehydrogenase [NAD(+)] to synthesize sn-glycerol 3-phosphate. Second, the mitochondrial outer membrane enzyme glycerol-3-phosphate acyltransferase esterifies an acyl-group to the sn-1 position of sn-glycerol 3-phosphate to form 1-acyl-sn-glycerol 3-phosphate (lysophosphatidic acid or LPA). The next three steps are localized to the endoplasmic reticulum membrane. The enzyme 1-acyl-sn-glycerol-3-phosphate acyltransferase converts LPA into phosphatidic acid (1,2-diacyl-sn-glycerol 3-phosphate) by esterifying an acyl-group to the sn-2 position of the glycerol backbone. Next, magnesium-dependent phosphatidate phosphatase catalyzes the conversion of phosphatidic acid into diacylglycerol. Last, the enzyme diacylglycerol O-acyltransferase synthesizes triacylglycerol from diacylglycerol and a fatty acyl-CoA.

Proteins:
Glycerol-3-phosphate dehydrogenase [NAD(+)] (Gpd1l, D3ZAP9); Glycerol-3-phosphate acyltransferase 2, mitochondrial (Gpat2, D3ZI76); 1-acylglycerol-3-phosphate O-acyltransferase 1; Lipin 2; Diacylglycerol O-acyltransferase 1 (Dgat1, Q9ERM3)

Metabolites:
Anteisotridecanoyl-CoA; Coenzyme A; DG(22:0/a-13:0/0:0); Dihydroxyacetone phosphate; Docosanoyl-CoA; Glycerol 3-phosphate; Hydrogen Ion; Isoheptadecanoyl-CoA; LPA(22:0/0:0); NAD; NADH; PA(22:0/a-13:0); Phosphate; TG(22:0/a-13:0/i-17:0); Water

Reactions:
1. NADH + Dihydroxyacetone phosphate + Hydrogen Ion => NAD + Glycerol 3-phosphate; catalyst: Glycerol-3-phosphate dehydrogenase [NAD(+)], cytoplasmic (Gpd1l)
2. Docosanoyl-CoA + Glycerol 3-phosphate => Coenzyme A + LPA(22:0/0:0); catalyst: Glycerol-3-phosphate acyltransferase 2, mitochondrial (Gpat2)
3. Transport: LPA(22:0/0:0) [Mitochondrial Outer Membrane] => LPA(22:0/0:0) [Endoplasmic Reticulum Membrane]
4. Anteisotridecanoyl-CoA + LPA(22:0/0:0) => Coenzyme A + PA(22:0/a-13:0); catalyst: 1-acylglycerol-3-phosphate O-acyltransferase 1
5. PA(22:0/a-13:0) + Water => Phosphate + DG(22:0/a-13:0/0:0); catalyst: Lipin 2
6. Isoheptadecanoyl-CoA + DG(22:0/a-13:0/0:0) => Coenzyme A + TG(22:0/a-13:0/i-17:0); catalyst: Diacylglycerol O-acyltransferase (Dgat1)

Linked pathways:
Glycolysis via Dihydroxyacetone phosphate

Pathway: De Novo Triacylglycerol Biosynthesis TG(22:0/a-13:0/i-17:0) (SMP0106216, PW107257)